One subsystem of ec042 (PaulineGHG/aucomana), a genome-scale metabolic model of an organism or community that the file does not name: 5 reactions and 9 genes.

1. aldose 1-epimerase (mutarotase)
   β-D-galactopyranose <-> α-D-galactopyranose  (cytosol)
   Genes: (EC042_4253) or (EC042_0776) or (EC042_1946) or (EC042_2748)

2. galactokinase
   ATP + α-D-galactopyranose <-> α-D-galactose 1-phosphate + ADP + H+  (cytosol)
   Genes: (EC042_2282) or (EC042_0777)

3. galactose-1-phosphate uridylyltransferase
   UDP-α-D-glucose + α-D-galactose 1-phosphate <-> UDP-α-D-galactose + α-D-glucopyranose 1-phosphate  (cytosol)
   Genes: EC042_0778

4. UDP-glucose 4-epimerase
   UDP-α-D-glucose <-> UDP-α-D-galactose  (cytosol)
   Genes: EC042_0779

5. phosphoglucomutase
   α-D-glucopyranose 1-phosphate <-> D-glucopyranose 6-phosphate  (cytosol)
   Genes: EC042_0716

Genes: EC042_4253, EC042_0776, EC042_1946, EC042_2748, EC042_2282, EC042_0777, EC042_0778, EC042_0716, EC042_0779

Subsystem: D-galactose degradation I (Leloir pathway)